Mus musculus (SchroederLabWSU/ecMMU1868-TPS): Purine synthesis
Organism: Mus musculus
21 reactions and 9 genes.

- Adenosine + Guanosine-5'-Triphosphate => Adenosine Monophosphate + Guanosine-5'-Diphosphate + Proton in the cytoplasm. Adenosine kinase, no gene assigned.
- Adenosine + Deoxyguanosine-5'-Triphosphate => Adenosine Monophosphate + Deoxyguanosine-5'-Diphosphate + Proton in the cytoplasm. Adenosine kinase, no gene assigned.
- L-Glutamine + Water + 5-Phospho-Alpha-D-Ribose 1-Diphosphate => L-Glutamate + Diphosphate + 5-Phospho-Beta-D-Ribosylamine in the cytoplasm. Glutamine phosphoribosyldiphosphate amidotransferase (EC 2.4.2.14), encoded by Ppat.
- Adenosine Triphosphate + Glycine + 5-Phospho-Beta-D-Ribosylamine => Adenosine Diphosphate + N1-(5-Phospho-D-Ribosyl)Glycinamide + Proton + Orthophosphate in the cytoplasm. Phosphoribosylglycinamide synthase (EC 6.3.4.13), encoded by Gart.
- 10-Formyltetrahydrofolate + N1-(5-Phospho-D-Ribosyl)Glycinamide => N2-Formyl-N1-(5-Phospho-D-Ribosyl)Glycinamide + Proton + 5,6,7,8-Tetrahydrofolate in the cytoplasm. Phosphoribosylglycinamide formyltransferase (EC 2.1.2.2), encoded by Gart.
- N2-Formyl-N1-(5-Phospho-D-Ribosyl)Glycinamide + Proton + 5,6,7,8-Tetrahydrofolate => 10-Formyltetrahydrofolate + N1-(5-Phospho-D-Ribosyl)Glycinamide in the cytoplasm. Phosphoribosylglycinamide formyltransferase (reversible) (EC 2.1.2.2), encoded by Gart.
- 10-Formyltetrahydrofolate + 5-Amino-1-(5-Phospho-D-Ribosyl)Imidazole-4-Carboxamide => 5-Formamido-1-(5-Phospho-D-Ribosyl)Imidazole-4-Carboxamide + 5,6,7,8-Tetrahydrofolate in the cytoplasm. Phosphoribosylaminoimidazolecarboxamide formyltransferase (EC 2.1.2.3), encoded by Atic.
- 5-Formamido-1-(5-Phospho-D-Ribosyl)Imidazole-4-Carboxamide + 5,6,7,8-Tetrahydrofolate => 10-Formyltetrahydrofolate + 5-Amino-1-(5-Phospho-D-Ribosyl)Imidazole-4-Carboxamide in the cytoplasm. Phosphoribosylaminoimidazolecarboxamide formyltransferase (reversible) (EC 2.1.2.3), encoded by Atic.
- 5-Formamido-1-(5-Phospho-D-Ribosyl)Imidazole-4-Carboxamide => Water + Inosine-5'-Monophosphate in the cytoplasm. IMP cyclohydrolase (reversible) (EC 2.1.2.3, 3.5.4.10), encoded by Atic.
- Water + Inosine-5'-Monophosphate => 5-Formamido-1-(5-Phospho-D-Ribosyl)Imidazole-4-Carboxamide in the cytoplasm. IMP cyclohydrolase (EC 2.1.2.3, 3.5.4.10), encoded by Atic.
- Adenosine Triphosphate + N2-Formyl-N1-(5-Phospho-D-Ribosyl)Glycinamide + L-Glutamine + Water => Adenosine Diphosphate + 2-(Formamido)-N1-(5-Phospho-D-Ribosyl)Acetamidine + L-Glutamate + Proton + Orthophosphate in the cytoplasm. Phosphoribosylformylglycinamidine synthase (EC 6.3.5.3), encoded by Pfas.
- Adenosine Triphosphate + 2-(Formamido)-N1-(5-Phospho-D-Ribosyl)Acetamidine => Adenosine Diphosphate + 5-Amino-1-(5-Phospho-D-Ribosyl)Imidazole + 2 Proton + Orthophosphate in the cytoplasm. Phosphoribosylaminoimidazole synthase (EC 6.3.3.1), encoded by Gart.
- 5-Amino-1-(5-Phospho-D-Ribosyl)Imidazole + Carbon Dioxide => 5-Amino-1-(5-Phospho-D-Ribosyl)Imidazole-4-Carboxylate + Proton in the cytoplasm. Phosphoribosylaminoimidazole carboxylase (EC 4.1.1.21), encoded by Paics.
- 5-Amino-1-(5-Phospho-D-Ribosyl)Imidazole-4-Carboxylate + Proton => 5-Amino-1-(5-Phospho-D-Ribosyl)Imidazole + Carbon Dioxide in the cytoplasm. Phosphoribosylaminoimidazole carboxylase (reversible) (EC 4.1.1.21), encoded by Paics.
- 5-Amino-1-(5-Phospho-D-Ribosyl)Imidazole-4-Carboxylate + L-Aspartate + Adenosine Triphosphate => (S)-2-[5-Amino-1-(5-Phospho-D-Ribosyl)Imidazole-4-Carboxamido]Succinate + Adenosine Diphosphate + Proton + Orthophosphate in the cytoplasm. Phosphoribosylaminoimidazolesuccinocarboxamide synthase (EC 6.3.2.6), encoded by Paics.
- (S)-2-[5-Amino-1-(5-Phospho-D-Ribosyl)Imidazole-4-Carboxamido]Succinate => 5-Amino-1-(5-Phospho-D-Ribosyl)Imidazole-4-Carboxamide + Fumarate in the cytoplasm. Adenylosuccinate lyase (EC 4.3.2.2), encoded by Adsl.
- Adenosine Triphosphate + Inosine => Adenosine Diphosphate + Proton + Inosine-5'-Monophosphate in the cytoplasm. Insosine kinase (EC 2.7.1.73), no gene assigned.
- Guanosine-5'-Triphosphate + Uridine => Guanosine-5'-Diphosphate + Proton + Uridine-5'-Monophosphate in the cytoplasm. Uridine kinase (GTP:Uridine) (EC 2.7.1.48), encoded by Uck1.
- Guanosine-5'-Triphosphate + Uridine => Guanosine-5'-Diphosphate + Proton + Uridine-5'-Monophosphate in the cytoplasm. Uridine kinase (GTP:Uridine) (EC 2.7.1.48), encoded by Uck2.
- Guanosine-5'-Triphosphate + Uridine => Guanosine-5'-Diphosphate + Proton + Uridine-5'-Monophosphate in the cytoplasm. Uridine kinase (GTP:Uridine) (EC 2.7.1.48), encoded by Uckl1.
- 5-Phospho-Alpha-D-Ribose 1-Diphosphate + Xanthine => Diphosphate + Xanthylic Acid in the cytoplasm. Xanthine phosphoribosyltransferase (EC 2.4.2.22, 2.4.2.8), no gene assigned.